One subsystem of Phycisphaera-mikurensis (paromita98/RECONSTRUCTION-OF-GENOME-SCALE-METABOLIC-MODEL), a genome-scale metabolic model of Phycisphaera mikurensis: 17 reactions and 2 genes.

reaction | equation | compartment | EC | gene rule | PMID
ATP:2'-deoxy-5-hydroxymethylcytidine-5'-diphosphate phosphotransferase | ATP + 2'-Deoxy-5-hydroxymethylcytidine-5'-diphosphate ⇌ ADP + 2'-Deoxy-5-hydroxymethylcytidine-5'-triphosphate | cytosol | 2.7.4.6 | - | -
ATP:UDP phosphotransferase | ATP + UDP ⇌ ADP + UTP | cytosol | 2.7.4.6 | - | -
UTP:ammonia ligase(ADP-forming) | NH3 + ATP + UTP → 2 H+ + ADP + Phosphate + CTP | cytosol | 6.3.4.2 | NC_017080_1_3270546_3272201 | -
ATP:CDP phosphotransferase | ATP + CDP ⇌ ADP + CTP | cytosol | 2.7.4.6 | - | -
UTP:L-glutamine amido-ligase (ADP-forming) | H2O + ATP + L-Glutamine + UTP → 2 H+ + ADP + Phosphate + L-Glutamate + CTP | cytosol | 6.3.4.2 | NC_017080_1_3270546_3272201 | -
ATP:UMP phosphotransferase | H+ + ATP + UMP ⇌ ADP + UDP | cytosol | 2.7.4.22, 2.7.4.14, 2.7.4.5 | NC_017080_1_2655333_2654614 | -
ATP:GDP phosphotransferase | ATP + GDP ⇌ ADP + GTP | cytosol | 2.7.4.6 | - | -
ATP:nucleoside-diphosphate phosphotransferase | ATP + NDP ⇌ ADP + NTP | cytosol | 2.7.4.6 | - | -
ATP:CMP phosphotransferase | H+ + ATP + CMP → ADP + CDP | cytosol | 2.7.4.22, 2.7.4.14, 2.7.4.5 | NC_017080_1_2655333_2654614 | -
ATP:IDP phosphotransferase | ATP + IDP ⇌ ADP + ITP | cytosol | 2.7.4.6 | - | -
ATP:dADP phosphotransferase | ATP + dADP ⇌ ADP + dATP | cytosol | 2.7.4.6 | - | -
ATP:dCMP phosphotransferase | H+ + ATP + dCMP ⇌ ADP + dCDP | cytosol | 2.7.4.22, 2.7.4.14, 2.7.4.5 | NC_017080_1_2655333_2654614 | -
ATP:dCDP phosphotransferase | ATP + dCDP ⇌ ADP + dCTP | cytosol | 2.7.4.6 | - | -
ATP:dGDP phosphotransferase | ATP + dGDP ⇌ ADP + dGTP | cytosol | 2.7.4.6 | - | -
ATP:dTDP phosphotransferase | ATP + dTDP ⇌ ADP + TTP | cytosol | 2.7.4.6 | - | -
ATP:dUDP phosphotransferase | ATP + dUDP ⇌ ADP + dUTP | cytosol | 2.7.4.6 | - | -
ATP:dIDP phosphotransferase | ATP + dIDP ⇌ ADP + dITP | cytosol | 2.7.4.6 | - | -

Genes: NC_017080_1_2655333_2654614, NC_017080_1_3270546_3272201

Subsystem: UTP and CTP de novo biosynthesis